Cardiolipin Biosynthesis CL(10:0/i-17:0/25:0/25:0) (SMP0181975, PW183667)

Organism: Homo sapiens
Category: Metabolite Pathway / Metabolic

Summary:
Cardiolipin (CL) is an important component of the inner mitochondrial membrane where it constitutes about 20% of the total lipid composition. It is essential for the optimal function of numerous enzymes that are involved in mitochondrial energy metabolism (Wikipedia). Cardiolipin biosynthesis occurs mainly in the mitochondria, but there also exists an alternative synthesis route for CDP-diacylglycerol that takes place in the endoplasmic reticulum. This second route may supplement this pathway. All membrane-localized enzymes are coloured dark green in the image. First, dihydroxyacetone phosphate (or glycerone phosphate) from glycolysis is used by the cytosolic enzyme glycerol-3-phosphate dehydrogenase [NAD(+)] to synthesize sn-glycerol 3-phosphate. Second, the mitochondrial outer membrane enzyme glycerol-3-phosphate acyltransferase esterifies an acyl-group to the sn-1 position of sn-glycerol 3-phosphate to form 1-acyl-sn-glycerol 3-phosphate (lysophosphatidic acid or LPA). Third, the enzyme 1-acyl-sn-glycerol-3-phosphate acyltransferase converts LPA into phosphatidic acid (PA or 1,2-diacyl-sn-glycerol 3-phosphate) by esterifying an acyl-group to the sn-2 position of the glycerol backbone. PA is then transferred to the inner mitochondrial membrane to continue cardiolipin synthesis. Fourth, magnesium-dependent phosphatidate cytidylyltransferase catalyzes the conversion of PA into CDP-diacylglycerol. Fifth, CDP-diacylglycerol--glycerol-3-phosphate 3-phosphatidyltransferase synthesizes phosphatidylglycerophosphate (PGP). Sixth, phosphatidylglycerophosphatase and protein-tyrosine phosphatase dephosphorylates PGP to form phosphatidylglycerol (PG). Last, cardiolipin synthase catalyzes the synthesis of cardiolipin by transferring a phosphatidyl group from a second CDP-diacylglycerol to PG. It requires a divalent metal cation cofactor.

Reactions among these elements:
1. Dihydroxyacetone phosphate + NADH => Glycerol 3-phosphate + NAD; catalysed by Glycerol-3-phosphate dehydrogenase [NAD(+)], cytoplasmic (GPD1)
2. Decanoyl-CoA + Glycerol 3-phosphate => Coenzyme A + LysoPA(10:0/0:0); catalysed by Glycerol-3-phosphate acyltransferase (GPAM), glycerol-3-phosphate acyltransferase
3. LysoPA(10:0/0:0) + Isoheptadecanoyl-CoA => Coenzyme A + PA(10:0/i-17:0); catalysed by 1-Acyl-sn-glycerol-3-phosphate acyltransferase epsilon

Proteins:
Glycerol-3-phosphate dehydrogenase [NAD(+)], cytoplasmic (GPD1, P21695); 1-Acyl-sn-glycerol-3-phosphate acyltransferase epsilon (AGPAT5, Q9NUQ2); Phosphatidate cytidylyltransferase 2 (CDS2, O95674); CDP-diacylglycerol--glycerol-3-phosphate 3-phosphatidyltransferase, mitochondrial (PGS1, Q32NB8); Phosphatidylglycerophosphatase and protein-tyrosine phosphatase 1 (PTPMT1, Q8WUK0); Cardiolipin synthase (CRLS1, Q9UJA2); Glycerol-3-phosphate acyltransferase

Genes in the diagram:
GPAM

Metabolites:
CDP-DG(25:0/25:0); Coenzyme A; Cytidine monophosphate; Cytidine triphosphate; Decanoyl-CoA; Dihydroxyacetone phosphate; Glycerol 3-phosphate; Hydrogen Ion; Isoheptadecanoyl-CoA; LysoPA(10:0/0:0); NAD; NADH; PA(10:0/i-17:0); PG(16:0/16:0); Phosphate; Pyrophosphate; Water

References:
PMID 16678169, PMID 21173190, PMID 22409430, PMID 18238778, PMID 16460752, PMID 24549054, PMID 7772607, PMID 14702039, PMID 17974005